cyanide detoxification I in an organism or community that the file does not name
Subsystem of MAG9 (Sahak212/metabolic_models), a genome-scale metabolic model of an organism or community that the file does not name. It holds 3 reactions and 2 genes.

1. Cysteine hydrogen-sulfide-lyase (adding HCN) (rxn02041_c0), EC 4.4.1.9
   HCN + Cysteine <-> H+ + H2S + L-3-Cyanoalanine  (cytosol)
   Genes: contig_147_pilon_pilon_32486_31596 or contig_201_pilon_pilon_757763_756837

2. L-cysteine hydrogen-sulfide-lyase (adding HCN) (rxn02516_c0), EC 4.4.1.9
   L-Cysteine + HCN -> H+ + H2S + L-3-Cyanoalanine  (cytosol)
   Genes: contig_147_pilon_pilon_32486_31596 or contig_201_pilon_pilon_757763_756837

3. Cysteine hydrogen-sulfide-lyase (adding HCN) (rxn15370_c0), EC 4.4.1.9
   HCN + D-Cysteine -> H+ + H2S + L-3-Cyanoalanine  (cytosol)
   Genes: contig_147_pilon_pilon_32486_31596 or contig_201_pilon_pilon_757763_756837